Pentose and glucuronate interconversions in Chlamydia psittaci 84/55
Subsystem of Path2Models BMID000000142778, a genome-scale metabolic model of Chlamydia psittaci 84/55. It holds 1 reaction and 1 gene.
The model assigns no subsystems; reactions are grouped by the KEGG pathway of their KEGG reaction, so a group may be only a fragment of its pathway. Arrows are two-way because the pipeline did not curate directions.

1. D-Ribulose-5-phosphate 3-epimerase (MNXR4653_i), EC 5.1.3.1
   D-xylulose 5-phosphate(2-) ⇌ D-ribulose 5-phosphate(2-)  (intracellular)
   Genes: B595_0639